Biosynthesis of secondary metabolites - Sutterella wadsworthensis (part 1 of 2)
KEGG pathway sws01110
Organism: Sutterella wadsworthensis (Prokaryotes > Bacteria > Betaproteobacteria > Sutterella)
The steps and any description are KEGG's general ones. This genome's genes are matched to them by orthology.
Class: Pathway map

## Histidine biosynthesis, PRPP => histidine (module M00026, complete in this genome)
1. 5-Phospho-alpha-D-ribose 1-diphosphate <=> 1-(5-Phospho-D-ribosyl)-ATP. 1-(5-Phospho-D-ribosyl)-ATP + Diphosphate <=> ATP + 5-Phospho-alpha-D-ribose 1-diphosphate (R01071, EC 2.4.2.17). Catalysed by ATP phosphoribosyltransferase: hisG (I6J16_05835).
2. 1-(5-Phospho-D-ribosyl)-ATP <=> Phosphoribosyl-AMP. 1-(5-Phospho-D-ribosyl)-ATP + H2O <=> Phosphoribosyl-AMP + Diphosphate (R04035, EC 3.6.1.31). Catalysed by phosphoribosyl-AMP cyclohydrolase / phosphoribosyl-ATP pyrophosphohydrolase: I6J16_05870.
3. Phosphoribosyl-AMP <=> 5-(5-Phospho-D-ribosylaminoformimino)-1-(5-phosphoribosyl)-imidazole-4-carboxamide. Phosphoribosyl-AMP + H2O <=> 5-(5-Phospho-D-ribosylaminoformimino)-1-(5-phosphoribosyl)-imidazole-4-carboxamide (R04037, EC 3.5.4.19). Catalysed by phosphoribosyl-AMP cyclohydrolase / phosphoribosyl-ATP pyrophosphohydrolase: I6J16_05870.
4. 5-(5-Phospho-D-ribosylaminoformimino)-1-(5-phosphoribosyl)-imidazole-4-carboxamide <=> N-(5'-Phospho-D-1'-ribulosylformimino)-5-amino-1-(5''-phospho-D-ribosyl)-4-imidazolecarboxamide (R04640, EC 5.3.1.16). Catalysed by phosphoribosylformimino-5-aminoimidazole carboxamide ribotide isomerase: hisA (I6J16_05860).
5. N-(5'-Phospho-D-1'-ribulosylformimino)-5-amino-1-(5''-phospho-D-ribosyl)-4-imidazolecarboxamide <=> D-erythro-1-(Imidazol-4-yl)glycerol 3-phosphate. N-(5'-Phospho-D-1'-ribulosylformimino)-5-amino-1-(5''-phospho-D-ribosyl)-4-imidazolecarboxamide + L-Glutamine <=> D-erythro-1-(Imidazol-4-yl)glycerol 3-phosphate + 1-(5'-Phosphoribosyl)-5-amino-4-imidazolecarboxamide + L-Glutamate (R04558, EC 4.3.2.10). Catalysed by imidazole glycerol-phosphate synthase subunit HisF: hisF (I6J16_05865); imidazole glycerol-phosphate synthase subunit HisH: hisH (I6J16_05855).
6. D-erythro-1-(Imidazol-4-yl)glycerol 3-phosphate <=> 3-(Imidazol-4-yl)-2-oxopropyl phosphate. D-erythro-1-(Imidazol-4-yl)glycerol 3-phosphate <=> 3-(Imidazol-4-yl)-2-oxopropyl phosphate + H2O (R03457, EC 4.2.1.19). Catalysed by imidazoleglycerol-phosphate dehydratase / histidinol-phosphatase: hisB (I6J16_05850).
7. 3-(Imidazol-4-yl)-2-oxopropyl phosphate <=> L-Histidinol phosphate. L-Histidinol phosphate + 2-Oxoglutarate <=> 3-(Imidazol-4-yl)-2-oxopropyl phosphate + L-Glutamate (R03243, EC 2.6.1.9). Catalysed by histidinol-phosphate aminotransferase: hisC (I6J16_05845), I6J16_07265.
8. L-Histidinol phosphate <=> L-Histidinol. L-Histidinol phosphate + H2O <=> L-Histidinol + Orthophosphate (R03013, EC 3.1.3.15). Catalysed by imidazoleglycerol-phosphate dehydratase / histidinol-phosphatase: hisB.
9. L-Histidinol <=> L-Histidinal. L-Histidinol + NAD+ <=> L-Histidinal + NADH + H+ (R03012, EC 1.1.1.23). Catalysed by histidinol dehydrogenase: hisD (I6J16_05840).
10. L-Histidinal <=> L-Histidine. L-Histidinal + H2O + NAD+ <=> L-Histidine + NADH + H+ (R01163, EC 1.1.1.23). Catalysed by histidinol dehydrogenase: hisD.

## Heme biosynthesis, plants and bacteria, glutamate => heme (module M00121, complete in this genome)
1. L-Glutamate <=> L-Glutamyl-tRNA(Glu). tRNA(Glu) + L-Glutamate + ATP <=> L-Glutamyl-tRNA(Glu) + Diphosphate + AMP (R05578, EC 6.1.1.17). Catalysed by glutamyl-tRNA synthetase: gltX (I6J16_07575).
2. L-Glutamyl-tRNA(Glu) <=> (S)-4-Amino-5-oxopentanoate. L-Glutamyl-tRNA(Glu) + NADPH + H+ <=> (S)-4-Amino-5-oxopentanoate + tRNA(Glu) + NADP+ (R04109, EC 1.2.1.70). Catalysed by glutamyl-tRNA reductase: I6J16_09765.
3. (S)-4-Amino-5-oxopentanoate <=> 5-Aminolevulinate. 5-Aminolevulinate <=> (S)-4-Amino-5-oxopentanoate (R02272, EC 5.4.3.8). Catalysed by glutamate-1-semialdehyde 2,1-aminomutase: hemL (I6J16_09435).
4. 5-Aminolevulinate <=> Porphobilinogen. 2 5-Aminolevulinate <=> Porphobilinogen + 2 H2O (R00036, EC 4.2.1.24). Catalysed by porphobilinogen synthase: hemB (I6J16_09905).
5. Porphobilinogen <=> Hydroxymethylbilane. 4 Porphobilinogen + H2O <=> Hydroxymethylbilane + 4 Ammonia (R00084, EC 2.5.1.61). Catalysed by hydroxymethylbilane synthase: hemC (I6J16_12175).
6. Hydroxymethylbilane <=> Uroporphyrinogen III. Hydroxymethylbilane <=> Uroporphyrinogen III + H2O (R03165, EC 4.2.1.75). Catalysed by uroporphyrinogen-III synthase: I6J16_12180.
7. Uroporphyrinogen III <=> Coproporphyrinogen III. Uroporphyrinogen III <=> Coproporphyrinogen III + 4 CO2 (R03197, EC 4.1.1.37). Catalysed by uroporphyrinogen decarboxylase: I6J16_10440.
8. Coproporphyrinogen III <=> Protoporphyrinogen IX. Coproporphyrinogen III + 2 S-Adenosyl-L-methionine <=> Protoporphyrinogen IX + 2 CO2 + 2 L-Methionine + 2 5'-Deoxyadenosine (R06895, EC 1.3.98.3). Catalysed by oxygen-independent coproporphyrinogen III oxidase: hemN (I6J16_01915).
9. Protoporphyrinogen IX <=> Protoporphyrin. Protoporphyrinogen IX + 3 Quinone <=> Protoporphyrin + 3 Hydroquinone (R09489, EC 1.3.5.3). Catalysed by menaquinone-dependent protoporphyrinogen oxidase: hemG (I6J16_11705).
10. Protoporphyrin <=> Heme. Protoporphyrin + Fe2+ <=> Heme + 2 H+ (R00310, EC 4.98.1.1). Catalysed by protoporphyrin/coproporphyrin ferrochelatase: I6J16_11750.

## Tryptophan biosynthesis, chorismate => tryptophan (module M00023, complete in this genome)
1. Chorismate <=> Anthranilate. Chorismate + Ammonia <=> Anthranilate + Pyruvate + H2O (R00985, EC 4.1.3.27). Catalysed by anthranilate synthase component I: I6J16_03545; anthranilate synthase component II: I6J16_03540. Alternatively: Chorismate + L-Glutamine <=> Anthranilate + Pyruvate + L-Glutamate (R00986, EC 4.1.3.27). Catalysed by anthranilate synthase component I: I6J16_03545; anthranilate synthase component II: I6J16_03540.
2. Anthranilate <=> N-(5-Phospho-D-ribosyl)anthranilate. N-(5-Phospho-D-ribosyl)anthranilate + Diphosphate <=> Anthranilate + 5-Phospho-alpha-D-ribose 1-diphosphate (R01073, EC 2.4.2.18). Catalysed by anthranilate phosphoribosyltransferase: trpD (I6J16_07845).
3. N-(5-Phospho-D-ribosyl)anthranilate <=> 1-(2-Carboxyphenylamino)-1-deoxy-D-ribulose 5-phosphate (R03509, EC 5.3.1.24). Catalysed by indole-3-glycerol phosphate synthase / phosphoribosylanthranilate isomerase: trpCF (I6J16_07850).
4. 1-(2-Carboxyphenylamino)-1-deoxy-D-ribulose 5-phosphate <=> Indoleglycerol phosphate. 1-(2-Carboxyphenylamino)-1-deoxy-D-ribulose 5-phosphate <=> Indoleglycerol phosphate + CO2 + H2O (R03508, EC 4.1.1.48). Catalysed by indole-3-glycerol phosphate synthase / phosphoribosylanthranilate isomerase: trpCF.
5. Indoleglycerol phosphate <=> L-Tryptophan. L-Serine + Indoleglycerol phosphate <=> L-Tryptophan + D-Glyceraldehyde 3-phosphate + H2O (R02722, EC 4.2.1.20). Catalysed by tryptophan synthase alpha chain: trpA (I6J16_07860); tryptophan synthase beta chain: trpB (I6J16_07855).

## Threonine biosynthesis, aspartate => homoserine => threonine (module M00018, complete in this genome)
1. L-Aspartate <=> 4-Phospho-L-aspartate. ATP + L-Aspartate <=> ADP + 4-Phospho-L-aspartate (R00480, EC 2.7.2.4). Catalysed by aspartate kinase: I6J16_03755.
2. 4-Phospho-L-aspartate <=> L-Aspartate 4-semialdehyde. L-Aspartate 4-semialdehyde + Orthophosphate + NADP+ <=> 4-Phospho-L-aspartate + NADPH + H+ (R02291, EC 1.2.1.11). Catalysed by aspartate-semialdehyde dehydrogenase: I6J16_03760.
3. L-Aspartate 4-semialdehyde <=> L-Homoserine. L-Homoserine + NAD+ <=> L-Aspartate 4-semialdehyde + NADH + H+ (R01773, EC 1.1.1.3). Catalysed by homoserine dehydrogenase: I6J16_03750. Alternatively: L-Homoserine + NADP+ <=> L-Aspartate 4-semialdehyde + NADPH + H+ (R01775, EC 1.1.1.3). Catalysed by homoserine dehydrogenase: I6J16_03750.
4. L-Homoserine <=> O-Phospho-L-homoserine. ATP + L-Homoserine <=> ADP + O-Phospho-L-homoserine (R01771, EC 2.7.1.39). Catalysed by homoserine kinase: I6J16_03740.
5. O-Phospho-L-homoserine <=> L-Threonine. O-Phospho-L-homoserine + H2O <=> L-Threonine + Orthophosphate (R01466, EC 4.2.3.1). Catalysed by threonine synthase: thrC (I6J16_00790), I6J16_03745, I6J16_05100.

## Leucine biosynthesis, 2-oxoisovalerate => 2-oxoisocaproate (module M00432, complete in this genome)
1. 3-Methyl-2-oxobutanoic acid + Acetyl-CoA <=> alpha-Isopropylmalate. alpha-Isopropylmalate + CoA <=> Acetyl-CoA + 3-Methyl-2-oxobutanoic acid + H2O (R01213, EC 2.3.3.13). Catalysed by 2-isopropylmalate synthase: leuA (I6J16_07615).
2. alpha-Isopropylmalate <=> (2R,3S)-3-Isopropylmalate. alpha-Isopropylmalate <=> 2-Isopropylmaleate + H2O (R03968, EC 4.2.1.33). Catalysed by 3-isopropylmalate/(R)-2-methylmalate dehydratase large subunit: leuC (I6J16_05120), leuC (I6J16_07625); 3-isopropylmalate/(R)-2-methylmalate dehydratase small subunit: leuD (I6J16_05125), leuD (I6J16_07630). Then: (2R,3S)-3-Isopropylmalate <=> 2-Isopropylmaleate + H2O (R04001, EC 4.2.1.33). Catalysed by 3-isopropylmalate/(R)-2-methylmalate dehydratase large subunit: leuC; 3-isopropylmalate/(R)-2-methylmalate dehydratase small subunit: leuD.
3. (2R,3S)-3-Isopropylmalate => 4-Methyl-2-oxopentanoate. (2R,3S)-3-Isopropylmalate + NAD+ <=> (2S)-2-Isopropyl-3-oxosuccinate + NADH + H+ (R04426, EC 1.1.1.85). Catalysed by 3-isopropylmalate dehydrogenase: leuB (I6J16_07620). Then: 4-Methyl-2-oxopentanoate + CO2 <=> (2S)-2-Isopropyl-3-oxosuccinate (R01652). Non-enzymatic.

## Phenylalanine biosynthesis, chorismate => phenylpyruvate => phenylalanine (module M00024, complete in this genome)
1. Chorismate <=> Prephenate (R01715, EC 5.4.99.5). Catalysed by chorismate mutase / prephenate dehydrogenase: tyrA (I6J16_00570).
2. Prephenate <=> Phenylpyruvate. Prephenate <=> Phenylpyruvate + H2O + CO2 (R01373, EC 4.2.1.51, 4.2.1.91). Catalysed by cyclohexadienyl dehydratase: I6J16_08340.
3. Phenylpyruvate <=> L-Phenylalanine. L-Phenylalanine + 2-Oxoglutarate <=> Phenylpyruvate + L-Glutamate (R00694, EC 2.6.1.57, 2.6.1.9). Catalysed by histidinol-phosphate aminotransferase: hisC, I6J16_07265; aromatic-amino-acid transaminase: I6J16_05540.

## Cysteine biosynthesis, serine => cysteine (module M00021, complete in this genome)
1. L-Serine <=> O-Acetyl-L-serine. L-Serine + Acetyl-CoA <=> O-Acetyl-L-serine + CoA (R00586, EC 2.3.1.30). Catalysed by serine O-acetyltransferase: cysE (I6J16_02110).
2. O-Acetyl-L-serine + Hydrogen sulfide <=> L-Cysteine. O-Acetyl-L-serine + Hydrogen sulfide <=> L-Cysteine + Acetate (R00897, EC 2.5.1.47). Catalysed by cysteine synthase: cysK (I6J16_10830).

## Riboflavin biosynthesis, plants and bacteria, GTP => riboflavin/FMN/FAD (module M00125, partly present)
1. GTP <=> 2,5-Diamino-6-(5-phospho-D-ribosylamino)pyrimidin-4(3H)-one. GTP + 4 H2O <=> Formate + 2,5-Diamino-6-(5-phospho-D-ribosylamino)pyrimidin-4(3H)-one + 2 Orthophosphate (R00425, EC 3.5.4.25). Catalysed by 3,4-dihydroxy 2-butanone 4-phosphate synthase / GTP cyclohydrolase II: I6J16_03915.
2. 2,5-Diamino-6-(5-phospho-D-ribosylamino)pyrimidin-4(3H)-one <=> 5-Amino-6-(5'-phosphoribosylamino)uracil. 2,5-Diamino-6-(5-phospho-D-ribosylamino)pyrimidin-4(3H)-one + H2O <=> 5-Amino-6-(5'-phosphoribosylamino)uracil + Ammonia (R03459, EC 3.5.4.26). Catalysed by diaminohydroxyphosphoribosylaminopyrimidine deaminase / 5-amino-6-(5-phosphoribosylamino)uracil reductase: ribD (I6J16_09540).
3. 5-Amino-6-(5'-phosphoribosylamino)uracil <=> 5-Amino-6-(5'-phospho-D-ribitylamino)uracil. 5-Amino-6-(5'-phospho-D-ribitylamino)uracil + NADP+ <=> 5-Amino-6-(5'-phosphoribosylamino)uracil + NADPH + H+ (R03458, EC 1.1.1.193). Catalysed by diaminohydroxyphosphoribosylaminopyrimidine deaminase / 5-amino-6-(5-phosphoribosylamino)uracil reductase: ribD.
4. 5-Amino-6-(5'-phospho-D-ribitylamino)uracil <=> 5-Amino-6-(1-D-ribitylamino)uracil. Reaction R07280. No gene is listed for this step.
5. New starting compound: D-Ribulose 5-phosphate <=> L-3,4-Dihydroxybutan-2-one 4-phosphate. D-Ribulose 5-phosphate <=> L-3,4-Dihydroxybutan-2-one 4-phosphate + Formate (R07281, EC 4.1.99.12). Catalysed by 3,4-dihydroxy 2-butanone 4-phosphate synthase / GTP cyclohydrolase II: I6J16_03915.
6. 5-Amino-6-(1-D-ribitylamino)uracil + L-3,4-Dihydroxybutan-2-one 4-phosphate <=> 6,7-Dimethyl-8-(D-ribityl)lumazine. 5-Amino-6-(1-D-ribitylamino)uracil + L-3,4-Dihydroxybutan-2-one 4-phosphate <=> 6,7-Dimethyl-8-(D-ribityl)lumazine + 2 H2O + Orthophosphate (R04457, EC 2.5.1.78). Catalysed by 6,7-dimethyl-8-ribityllumazine synthase: I6J16_09505.
7. 6,7-Dimethyl-8-(D-ribityl)lumazine <=> Riboflavin. 2 6,7-Dimethyl-8-(D-ribityl)lumazine <=> Riboflavin + 5-Amino-6-(1-D-ribitylamino)uracil (R00066, EC 2.5.1.9). Catalysed by riboflavin synthase: I6J16_09535.
8. Riboflavin <=> FMN. ATP + Riboflavin <=> ADP + FMN (R00549, EC 2.7.1.26). Catalysed by riboflavin kinase / FMN adenylyltransferase: I6J16_08020.
9. FMN <=> FAD. ATP + FMN <=> Diphosphate + FAD (R00161, EC 2.7.7.2). Catalysed by riboflavin kinase / FMN adenylyltransferase: I6J16_08020.

## C5 isoprenoid biosynthesis, non-mevalonate pathway (module M00096, partly present)
1. D-Glyceraldehyde 3-phosphate + Pyruvate <=> 1-Deoxy-D-xylulose 5-phosphate. Pyruvate + D-Glyceraldehyde 3-phosphate <=> 1-Deoxy-D-xylulose 5-phosphate + CO2 (R05636, EC 2.2.1.7). Catalysed by 1-deoxy-D-xylulose-5-phosphate synthase: dxs (I6J16_06995).
2. 1-Deoxy-D-xylulose 5-phosphate <=> 2-C-Methyl-D-erythritol 4-phosphate. 2-C-Methyl-D-erythritol 4-phosphate + NADP+ <=> 1-Deoxy-D-xylulose 5-phosphate + NADPH + H+ (R05688, EC 1.1.1.267). Catalysed by 1-deoxy-D-xylulose-5-phosphate reductoisomerase: I6J16_02330.
3. 2-C-Methyl-D-erythritol 4-phosphate <=> 4-(Cytidine 5'-diphospho)-2-C-methyl-D-erythritol. 2-C-Methyl-D-erythritol 4-phosphate + CTP <=> 4-(Cytidine 5'-diphospho)-2-C-methyl-D-erythritol + Diphosphate (R05633, EC 2.7.7.60). Catalysed by 2-C-methyl-D-erythritol 4-phosphate cytidylyltransferase / 2-C-methyl-D-erythritol 2,4-cyclodiphosphate synthase: I6J16_02100.
4. 4-(Cytidine 5'-diphospho)-2-C-methyl-D-erythritol <=> 2-Phospho-4-(cytidine 5'-diphospho)-2-C-methyl-D-erythritol. 4-(Cytidine 5'-diphospho)-2-C-methyl-D-erythritol + ATP <=> 2-Phospho-4-(cytidine 5'-diphospho)-2-C-methyl-D-erythritol + ADP (R05634, EC 2.7.1.148). Catalysed by 4-diphosphocytidyl-2-C-methyl-D-erythritol kinase: ispE (I6J16_11130).
5. 2-Phospho-4-(cytidine 5'-diphospho)-2-C-methyl-D-erythritol <=> 2-C-Methyl-D-erythritol 2,4-cyclodiphosphate. 2-Phospho-4-(cytidine 5'-diphospho)-2-C-methyl-D-erythritol <=> 2-C-Methyl-D-erythritol 2,4-cyclodiphosphate + CMP (R05637, EC 4.6.1.12). Catalysed by 2-C-methyl-D-erythritol 4-phosphate cytidylyltransferase / 2-C-methyl-D-erythritol 2,4-cyclodiphosphate synthase: I6J16_02100.
6. 2-C-Methyl-D-erythritol 2,4-cyclodiphosphate <=> 1-Hydroxy-2-methyl-2-butenyl 4-diphosphate. 2-C-Methyl-D-erythritol 2,4-cyclodiphosphate + 2 Reduced ferredoxin <=> 1-Hydroxy-2-methyl-2-butenyl 4-diphosphate + H2O + 2 Oxidized ferredoxin (R08689, EC 1.17.7.1). Catalysed by (E)-4-hydroxy-3-methylbut-2-enyl-diphosphate synthase: ispG (I6J16_00590). Alternatively: 1-Hydroxy-2-methyl-2-butenyl 4-diphosphate + H2O + Oxidized flavodoxin <=> 2-C-Methyl-D-erythritol 2,4-cyclodiphosphate + Reduced flavodoxin (R10859, EC 1.17.7.3). Catalysed by (E)-4-hydroxy-3-methylbut-2-enyl-diphosphate synthase: ispG.
7. 1-Hydroxy-2-methyl-2-butenyl 4-diphosphate <=> Isopentenyl diphosphate. 1-Hydroxy-2-methyl-2-butenyl 4-diphosphate + 2 Reduced ferredoxin + 2 H+ <=> Isopentenyl diphosphate + 2 Oxidized ferredoxin + H2O (R05884, EC 1.17.7.4). Catalysed by 4-hydroxy-3-methylbut-2-en-1-yl diphosphate reductase: ispH (I6J16_08000).
8. Isopentenyl diphosphate <=> Dimethylallyl diphosphate. Reaction R01123. No gene is listed for this step.

## Lysine biosynthesis, DAP aminotransferase pathway, aspartate => lysine (module M00527, partly present)
1. L-Aspartate <=> 4-Phospho-L-aspartate. Reaction R00480 (I6J16_03755), as in step 1 of module M00018.
2. 4-Phospho-L-aspartate <=> L-Aspartate 4-semialdehyde. Reaction R02291 (I6J16_03760), as in step 2 of module M00018.
3. L-Aspartate 4-semialdehyde <=> (2S,4S)-4-Hydroxy-2,3,4,5-tetrahydrodipicolinate. L-Aspartate 4-semialdehyde + Pyruvate <=> (2S,4S)-4-Hydroxy-2,3,4,5-tetrahydrodipicolinate + H2O (R10147, EC 4.3.3.7). Catalysed by 4-hydroxy-tetrahydrodipicolinate synthase: I6J16_03895.
4. (2S,4S)-4-Hydroxy-2,3,4,5-tetrahydrodipicolinate <=> 2,3,4,5-Tetrahydrodipicolinate. 2,3,4,5-Tetrahydrodipicolinate + NAD+ + H2O <=> (2S,4S)-4-Hydroxy-2,3,4,5-tetrahydrodipicolinate + NADH + H+ (R04198, EC 1.17.1.8). Catalysed by 4-hydroxy-tetrahydrodipicolinate reductase: dapB (I6J16_03890). Alternatively: 2,3,4,5-Tetrahydrodipicolinate + NADP+ + H2O <=> (2S,4S)-4-Hydroxy-2,3,4,5-tetrahydrodipicolinate + NADPH + H+ (R04199, EC 1.17.1.8). Catalysed by 4-hydroxy-tetrahydrodipicolinate reductase: dapB.
5. 2,3,4,5-Tetrahydrodipicolinate <=> LL-2,6-Diaminoheptanedioate. Reaction R07613. No gene is listed for this step.
6. LL-2,6-Diaminoheptanedioate <=> meso-2,6-Diaminoheptanedioate (R02735, EC 5.1.1.7). Catalysed by diaminopimelate epimerase: dapF (I6J16_10930).
7. meso-2,6-Diaminoheptanedioate <=> L-Lysine. meso-2,6-Diaminoheptanedioate <=> L-Lysine + CO2 (R00451, EC 4.1.1.20). Catalysed by diaminopimelate decarboxylase: lysA (I6J16_09890).

## Shikimate pathway, phosphoenolpyruvate + erythrose-4P => chorismate (module M00022, partly present)
1. Phosphoenolpyruvate + D-Erythrose 4-phosphate <=> 2-Dehydro-3-deoxy-D-arabino-heptonate 7-phosphate. Phosphoenolpyruvate + D-Erythrose 4-phosphate + H2O <=> 2-Dehydro-3-deoxy-D-arabino-heptonate 7-phosphate + Orthophosphate (R01826, EC 2.5.1.54). Catalysed by 3-deoxy-7-phosphoheptulonate synthase: aroF (I6J16_03570).
2. 2-Dehydro-3-deoxy-D-arabino-heptonate 7-phosphate <=> 3-Dehydroquinate. 2-Dehydro-3-deoxy-D-arabino-heptonate 7-phosphate <=> 3-Dehydroquinate + Orthophosphate (R03083, EC 4.2.3.4). Catalysed by 3-dehydroquinate synthase: I6J16_03565.
3. 3-Dehydroquinate <=> 3-Dehydroshikimate. 3-Dehydroquinate <=> 3-Dehydroshikimate + H2O (R03084, EC 4.2.1.10). Catalysed by 3-dehydroquinate dehydratase I: aroD (I6J16_02175), I6J16_03200, aroD (I6J16_08365).
4. 3-Dehydroshikimate <=> Shikimate. Shikimate + NADP+ <=> 3-Dehydroshikimate + NADPH + H+ (R02413, EC 1.1.1.282). Catalysed by quinate/shikimate dehydrogenase: ydiB (I6J16_03205).
5. Shikimate <=> Shikimate 3-phosphate. Reaction R02412. No gene is listed for this step.
6. Shikimate 3-phosphate <=> 5-O-(1-Carboxyvinyl)-3-phosphoshikimate. Phosphoenolpyruvate + Shikimate 3-phosphate <=> Orthophosphate + 5-O-(1-Carboxyvinyl)-3-phosphoshikimate (R03460, EC 2.5.1.19). Catalysed by 3-phosphoshikimate 1-carboxyvinyltransferase: aroA (I6J16_03560).
7. 5-O-(1-Carboxyvinyl)-3-phosphoshikimate <=> Chorismate. 5-O-(1-Carboxyvinyl)-3-phosphoshikimate <=> Chorismate + Orthophosphate (R01714, EC 4.2.3.5). Catalysed by chorismate synthase: aroC (I6J16_03555).

## Ornithine-ammonia cycle (module M00978, partly present)
1. Ammonia <=> L-Glutamine. Reaction R00253. No gene is listed for this step.
2. L-Glutamine <=> Carbamoyl phosphate. 2 ATP + L-Glutamine + HCO3- + H2O <=> 2 ADP + Orthophosphate + L-Glutamate + Carbamoyl phosphate (R00575, EC 6.3.5.5). Catalysed by carbamoyl-phosphate synthase large subunit: carB (I6J16_05655); carbamoyl-phosphate synthase small subunit: carA (I6J16_05660).
3. Carbamoyl phosphate <=> L-Citrulline. Carbamoyl phosphate + L-Ornithine <=> Orthophosphate + L-Citrulline (R01398, EC 2.1.3.3). Catalysed by ornithine carbamoyltransferase: argF (I6J16_08325).
4. L-Citrulline <=> N-(L-Arginino)succinate. ATP + L-Citrulline + L-Aspartate <=> AMP + Diphosphate + N-(L-Arginino)succinate (R01954, EC 6.3.4.5). Catalysed by argininosuccinate synthase: argG (I6J16_01550).
5. N-(L-Arginino)succinate <=> L-Arginine. N-(L-Arginino)succinate <=> Fumarate + L-Arginine (R01086, EC 4.3.2.1). Catalysed by argininosuccinate lyase: I6J16_00770, argH (I6J16_02250), I6J16_03125, I6J16_05645, argH (I6J16_08740).
6. L-Arginine <=> CO2 + Ammonia. Reaction R13308. No gene is listed for this step.

## dTDP-L-Rha biosynthesis, Glc-1P => dTDP-L-Rha (module M00793, partly present)
1. D-Glucose 1-phosphate <=> dTDP-glucose. Reaction R02328. No gene is listed for this step.
2. dTDP-glucose <=> dTDP-4-oxo-6-deoxy-D-glucose. dTDP-glucose <=> dTDP-4-oxo-6-deoxy-D-glucose + H2O (R06513, EC 4.2.1.46). Catalysed by dTDP-glucose 4,6-dehydratase: rfbB (I6J16_08775).
3. dTDP-4-oxo-6-deoxy-D-glucose <=> dTDP-4-dehydro-beta-L-rhamnose (R06514, EC 5.1.3.13). Catalysed by dTDP-4-dehydrorhamnose 3,5-epimerase: rfbC (I6J16_08785).
4. dTDP-4-dehydro-beta-L-rhamnose <=> dTDP-L-rhamnose. dTDP-L-rhamnose + NADP+ <=> dTDP-4-dehydro-beta-L-rhamnose + NADPH + H+ (R02777, EC 1.1.1.133). Catalysed by dTDP-4-dehydrorhamnose reductase: rfbD (I6J16_08780).

## C10-C20 isoprenoid biosynthesis, bacteria (module M00364, partly present)
1. Dimethylallyl diphosphate + Isopentenyl diphosphate <=> Geranyl diphosphate. Dimethylallyl diphosphate + Isopentenyl diphosphate <=> Diphosphate + Geranyl diphosphate (R01658, EC 2.5.1.1). Catalysed by farnesyl diphosphate synthase: I6J16_07000.
2. Geranyl diphosphate + Isopentenyl diphosphate <=> trans,trans-Farnesyl diphosphate. Geranyl diphosphate + Isopentenyl diphosphate <=> Diphosphate + trans,trans-Farnesyl diphosphate (R02003, EC 2.5.1.10). Catalysed by farnesyl diphosphate synthase: I6J16_07000.
3. trans,trans-Farnesyl diphosphate + Isopentenyl diphosphate <=> Geranylgeranyl diphosphate. Reaction R02061. No gene is listed for this step.

## Further reactions
- 2-Succinylbenzoate <=> 2-Succinylbenzoyl-CoA. ATP + 2-Succinylbenzoate + CoA <=> AMP + Diphosphate + 2-Succinylbenzoyl-CoA (R04030, EC 6.2.1.26). Catalysed by o-succinylbenzoate---CoA ligase: I6J16_04260.
- 2-Succinylbenzoyl-CoA <=> 1,4-Dihydroxy-2-naphthoyl-CoA. 2-Succinylbenzoyl-CoA <=> 1,4-Dihydroxy-2-naphthoyl-CoA + H2O (R07263, EC 4.1.3.36). Catalysed by naphthoate synthase: menB (I6J16_04265).
- (R)-2,3-Dihydroxy-3-methylbutanoate <=> 3-Methyl-2-oxobutanoic acid. (R)-2,3-Dihydroxy-3-methylbutanoate <=> 3-Methyl-2-oxobutanoic acid + H2O (R04441, EC 4.2.1.9). Catalysed by dihydroxy-acid dehydratase: ilvD (I6J16_06480).
- 3-Methyl-2-oxobutanoic acid <=> L-Valine. L-Valine + 2-Oxoglutarate <=> 3-Methyl-2-oxobutanoic acid + L-Glutamate (R01214, EC 2.6.1.42). Catalysed by branched-chain amino acid aminotransferase: I6J16_03025.
- (R)-2,3-Dihydroxy-3-methylpentanoate <=> (S)-3-Methyl-2-oxopentanoic acid. (R)-2,3-Dihydroxy-3-methylpentanoate <=> (S)-3-Methyl-2-oxopentanoic acid + H2O (R05070, EC 4.2.1.9). Catalysed by dihydroxy-acid dehydratase: ilvD.
- (S)-3-Methyl-2-oxopentanoic acid <=> L-Isoleucine. L-Isoleucine + 2-Oxoglutarate <=> (S)-3-Methyl-2-oxopentanoic acid + L-Glutamate (R02199, EC 2.6.1.42). Catalysed by branched-chain amino acid aminotransferase: I6J16_03025.
- 2-Phosphoglycolate <=> Glycolate. 2-Phosphoglycolate + H2O <=> Glycolate + Orthophosphate (R01334, EC 3.1.3.18). Catalysed by phosphoglycolate phosphatase: I6J16_07290, I6J16_09720.
- Glycine <=> L-Serine. 5,10-Methylenetetrahydrofolate + Glycine + H2O <=> Tetrahydrofolate + L-Serine (R00945, EC 2.1.2.1). Catalysed by glycine hydroxymethyltransferase: I6J16_09550.
- 1,4-Dihydroxy-2-naphthoate + all-trans-Polyprenyl diphosphate <=> Demethylmenaquinol. all-trans-Polyprenyl diphosphate + 1,4-Dihydroxy-2-naphthoate <=> Demethylmenaquinol + Diphosphate + CO2 (R10757, EC 2.5.1.74). Catalysed by 1,4-dihydroxy-2-naphthoate polyprenyltransferase: menA (I6J16_10570).
- Demethylmenaquinol <=> Menaquinol. Demethylmenaquinol + S-Adenosyl-L-methionine <=> Menaquinol + S-Adenosyl-L-homocysteine (R09736, EC 2.1.1.163). Catalysed by demethylmenaquinone methyltransferase / 2-methoxy-6-polyprenyl-1,4-benzoquinol methylase: ubiE (I6J16_10375).
- 2-Methoxy-6-all-trans-polyprenyl-1,4-benzoquinol <=> 5-Methoxy-2-methyl-3-(all-trans-polyprenyl)benzene-1,4-diol. S-Adenosyl-L-methionine + 2-Methoxy-6-all-trans-polyprenyl-1,4-benzoquinol <=> S-Adenosyl-L-homocysteine + 5-Methoxy-2-methyl-3-(all-trans-polyprenyl)benzene-1,4-diol (R09737, EC 2.1.1.201). Catalysed by demethylmenaquinone methyltransferase / 2-methoxy-6-polyprenyl-1,4-benzoquinol methylase: ubiE.
- D-Mannose 6-phosphate <=> D-Mannose 1-phosphate (R01818, EC 5.4.2.8). Catalysed by phosphomannomutase / phosphoglucomutase: I6J16_11385.
- Anthraniloyl-CoA <=> 2-Methylquinolin-4-ol. Anthraniloyl-CoA + 2 Malonyl-CoA <=> 2-Methylquinolin-4-ol + 3 CO2 + 3 CoA (R12049, EC 2.3.1.-). Catalysed by acyl carrier protein: acpP (I6J16_00990), I6J16_06160, I6J16_06165.
- Indoleglycerol phosphate <=> Indole. Indoleglycerol phosphate <=> Indole + D-Glyceraldehyde 3-phosphate (R02340, EC 4.2.1.20). Catalysed by tryptophan synthase alpha chain: trpA; tryptophan synthase beta chain: trpB.
